A KEGG organism pathway
Organism: Candidatus Reidiella endopervernicosa (Prokaryotes > Bacteria > other Gammaproteobacteria > Reidiella) (part 6 of 6)
Projected from a reference pathway through KEGG orthologs, so not all of it need apply to this organism.

[Further reactions]
Hydroxyproline <=> L-1-Pyrroline-3-hydroxy-5-carboxylate. Hydroxyproline + NADP+ <=> L-1-Pyrroline-3-hydroxy-5-carboxylate + NADPH + H+ (R03293, EC 1.5.1.2). Catalysed by pyrroline-5-carboxylate reductase: HUE57_00320.
alpha-D-Ribose 1-phosphate <=> D-Ribose 5-phosphate (R01057, EC 5.4.2.2). Catalysed by phosphoglucomutase: HUE57_13090; phosphomannomutase / phosphoglucomutase: HUE57_05390.
UMP <=> UTP. UTP + H2O <=> UMP + Diphosphate (R00662, EC 3.6.1.-). Catalysed by nucleoside triphosphate pyrophosphatase: maf.
UMP <=> Uridine. UMP + H2O <=> Uridine + Orthophosphate (R00963, EC 3.1.3.5). Catalysed by 5'/3'-nucleotidase: surE.
UMP <=> Uracil. UMP + Diphosphate <=> Uracil + 5-Phospho-alpha-D-ribose 1-diphosphate (R00966, EC 2.4.2.9). Catalysed by pyrimidine operon attenuation protein / uracil phosphoribosyltransferase: pyrR (HUE57_00285).
Thiamin diphosphate <=> Thiamin monophosphate. Thiamin diphosphate + H2O <=> Thiamin monophosphate + Orthophosphate (R00615, EC 3.6.1.-). Catalysed by ribosome biogenesis GTPase / thiamine phosphate phosphatase: rsgA.
Thiamin diphosphate <=> Thiamin triphosphate. Thiamin diphosphate + ADP <=> Thiamin triphosphate + AMP (R11319, EC 2.7.4.3). Catalysed by adenylate kinase: adk, HUE57_17800, HUE57_18005.
Inositol 1-phosphate <=> myo-Inositol. Inositol 1-phosphate + H2O <=> myo-Inositol + Orthophosphate (R01185, EC 3.1.3.25). Catalysed by myo-inositol-1(or 4)-monophosphatase: HUE57_09250, suhB, HUE57_16855.
Menaquinone <=> Menaquinol. Menaquinone + H+ + NADH <=> Menaquinol + NAD+ (R02964, EC 1.6.5.2). Catalysed by NAD(P)H dehydrogenase (quinone): HUE57_03930, wrbA (HUE57_15700).
2-Polyprenyl-6-methoxyphenol <=> 2-Polyprenyl-6-methoxy-1,4-benzoquinone. 2-Polyprenyl-6-methoxyphenol + Oxygen <=> 2-Polyprenyl-6-methoxy-1,4-benzoquinone + H2O (R08773, EC 1.14.13.-). Catalysed by 2-octaprenyl-6-methoxyphenol hydroxylase: ubiH.
2-Polyprenyl-6-methoxy-1,4-benzoquinone <=> 2-Polyprenyl-3-methyl-6-methoxy-1,4-benzoquinone. 2-Polyprenyl-6-methoxy-1,4-benzoquinone + S-Adenosyl-L-methionine <=> 2-Polyprenyl-3-methyl-6-methoxy-1,4-benzoquinone + S-Adenosyl-L-homocysteine (R08774). Catalysed by demethylmenaquinone methyltransferase / 2-methoxy-6-polyprenyl-1,4-benzoquinol methylase: ubiE.
2-Polyprenyl-3-methyl-6-methoxy-1,4-benzoquinone <=> 2-Polyprenyl-3-methyl-5-hydroxy-6-methoxy-1,4-benzoquinone. 2-Polyprenyl-3-methyl-6-methoxy-1,4-benzoquinone + Reduced acceptor + Oxygen <=> 2-Polyprenyl-3-methyl-5-hydroxy-6-methoxy-1,4-benzoquinone + Acceptor + H2O (R08775, EC 1.14.13.-). Catalysed by 3-demethoxyubiquinol 3-hydroxylase: coq7.
meso-2,6-Diaminoheptanedioate <=> UDP-N-acetylmuramoyl-L-alanyl-gamma-D-glutamyl-meso-2,6-diaminopimelate. ATP + UDP-N-acetylmuramoyl-L-alanyl-D-glutamate + meso-2,6-Diaminoheptanedioate <=> ADP + Orthophosphate + UDP-N-acetylmuramoyl-L-alanyl-gamma-D-glutamyl-meso-2,6-diaminopimelate (R02788, EC 6.3.2.13). Catalysed by UDP-N-acetylmuramoyl-L-alanyl-D-glutamate--2,6-diaminopimelate ligase: HUE57_07775.
UDP-N-acetylmuramoyl-L-alanyl-gamma-D-glutamyl-meso-2,6-diaminopimelate <=> UDP-N-acetylmuramoyl-L-alanyl-D-glutamyl-6-carboxy-L-lysyl-D-alanyl-D-alanine. ATP + UDP-N-acetylmuramoyl-L-alanyl-gamma-D-glutamyl-meso-2,6-diaminopimelate + D-Alanyl-D-alanine <=> ADP + Orthophosphate + UDP-N-acetylmuramoyl-L-alanyl-D-glutamyl-6-carboxy-L-lysyl-D-alanyl-D-alanine (R04617, EC 6.3.2.10). Catalysed by UDP-N-acetylmuramoyl-tripeptide--D-alanyl-D-alanine ligase: murF (HUE57_07780).
UDP-N-acetylmuramoyl-L-alanyl-D-glutamyl-6-carboxy-L-lysyl-D-alanyl-D-alanine <=> Undecaprenyl-diphospho-N-acetylmuramoyl-L-alanyl-D-glutamyl-meso-2,6-diaminopimeloyl-D-alanyl-D-alanine. UDP-N-acetylmuramoyl-L-alanyl-D-glutamyl-6-carboxy-L-lysyl-D-alanyl-D-alanine + di-trans,poly-cis-Undecaprenyl phosphate <=> UMP + Undecaprenyl-diphospho-N-acetylmuramoyl-L-alanyl-D-glutamyl-meso-2,6-diaminopimeloyl-D-alanyl-D-alanine (R05630, EC 2.7.8.13). Catalysed by phospho-N-acetylmuramoyl-pentapeptide-transferase: HUE57_07785.
Undecaprenyl-diphospho-N-acetylmuramoyl-L-alanyl-D-glutamyl-meso-2,6-diaminopimeloyl-D-alanyl-D-alanine <=> Undecaprenyl-diphospho-N-acetylmuramoyl-(N-acetylglucosamine)-L-alanyl-D-glutamyl-meso-2,6-diaminopimeloyl-D-alanyl-D-alanine. Undecaprenyl-diphospho-N-acetylmuramoyl-L-alanyl-D-glutamyl-meso-2,6-diaminopimeloyl-D-alanyl-D-alanine + UDP-N-acetyl-alpha-D-glucosamine <=> Undecaprenyl-diphospho-N-acetylmuramoyl-(N-acetylglucosamine)-L-alanyl-D-glutamyl-meso-2,6-diaminopimeloyl-D-alanyl-D-alanine + UDP (R05032, EC 2.4.1.227). Catalysed by UDP-N-acetylglucosamine--N-acetylmuramyl-(pentapeptide) pyrophosphoryl-undecaprenol N-acetylglucosamine transferase: murG (HUE57_07800).
O-Succinyl-L-homoserine <=> L-Homocysteine. O-Succinyl-L-homoserine + Hydrogen sulfide <=> L-Homocysteine + Succinate (R01288, EC 2.5.1.-). Catalysed by O-succinylhomoserine sulfhydrylase: HUE57_08605.
Nicotinate D-ribonucleotide <=> Nicotinate D-ribonucleoside. Nicotinate D-ribonucleotide + H2O <=> Nicotinate D-ribonucleoside + Orthophosphate (R03346, EC 3.1.3.5). Catalysed by 5'/3'-nucleotidase: surE.
NAD+ <=> NADP+. ATP + NAD+ <=> ADP + NADP+ (R00104, EC 2.7.1.23). Catalysed by NAD+ kinase: HUE57_09370.
NAD+ <=> NADP+. NADPH + NAD+ <=> NADP+ + NADH (R00112, EC 1.6.1.1). Catalysed by NAD(P) transhydrogenase: sthA (HUE57_11960), sthA (HUE57_17960).
dGDP <=> dGTP. dGTP + Pyruvate <=> dGDP + Phosphoenolpyruvate (R01858, EC 2.7.1.40). Catalysed by pyruvate kinase: pyk.
dGDP <=> dGMP. ATP + dGMP <=> ADP + dGDP (R02090, EC 2.7.4.8). Catalysed by guanylate kinase: gmk.
dCDP <=> dCMP. ATP + dCMP <=> ADP + dCDP (R01665, EC 2.7.4.25). Catalysed by CMP/dCMP kinase: cmk.
GDP-mannose <=> GDP-D-mannuronate. GDP-mannose + H2O + 2 NAD+ <=> GDP-D-mannuronate + 2 NADH + 2 H+ (R00880, EC 1.1.1.132). Catalysed by GDP-mannose 6-dehydrogenase: HUE57_13005.
GDP-D-mannuronate <=> (beta-D-Mannuronate)n. GDP-D-mannuronate + (beta-D-Mannuronate)n <=> (beta-D-Mannuronate)n + GDP (R08692, EC 2.4.1.33). Catalysed by mannuronan synthase: HUE57_12995; mannuronan synthase: HUE57_13030.
(beta-D-Mannuronate)n <=> (Alginate)n (R08693, EC 5.1.3.37). Catalysed by mannuronan 5-epimerase: HUE57_13025.
GDP-mannose <=> GDP-L-gulose (R07672, EC 5.1.3.18). Catalysed by GDP-D-mannose 3', 5'-epimerase: HUE57_00880.
GDP-L-gulose <=> GDP-L-galactose (R07673, EC 5.1.3.-). Catalysed by GDP-D-mannose 3', 5'-epimerase: HUE57_00880.
L-Alanine <=> Pyruvate. L-Alanine + NAD+ + H2O <=> Pyruvate + Ammonia + NADH + H+ (R00396, EC 1.4.1.1). Catalysed by alanine dehydrogenase: ald (HUE57_10895).
L-Alanine <=> D-Alanine (R00401, EC 5.1.1.1). Catalysed by alanine racemase: alr (HUE57_08205).
D-Arginine <=> 5-Guanidino-2-oxopentanoate. D-Arginine + 2-Oxo acid <=> 5-Guanidino-2-oxopentanoate + D-Amino acid (R02924, EC 2.6.1.21). Catalysed by D-alanine transaminase: HUE57_06530.
Indole <=> L-Tryptophan. L-Serine + Indole <=> L-Tryptophan + H2O (R00674, EC 4.2.1.20). Catalysed by tryptophan synthase alpha chain: HUE57_08575; tryptophan synthase beta chain: trpB.
Thymine <=> Thymidine. Thymidine + Orthophosphate <=> Thymine + 2-Deoxy-D-ribose 1-phosphate (R01570, EC 2.4.2.2). Catalysed by purine/pyrimidine-nucleoside phosphorylase: HUE57_00660.
dTTP <=> dTMP. dTTP + H2O <=> dTMP + Diphosphate (R11323, EC 3.6.1.-). Catalysed by nucleoside triphosphate pyrophosphatase: maf.
Thymidine <=> dTMP. dTMP + H2O <=> Thymidine + Orthophosphate (R01569, EC 3.1.3.5). Catalysed by 5'/3'-nucleotidase: surE.
7,8-Diaminononanoate <=> 8-Amino-7-(carboxyamino)nonanoate. 7,8-Diaminononanoate + CO2 <=> 8-Amino-7-(carboxyamino)nonanoate (R12933, EC 6.3.3.3). Catalysed by dethiobiotin synthetase: bioD.
Biotin <=> Biotinyl-5'-AMP. ATP + Biotin <=> Diphosphate + Biotinyl-5'-AMP (R01074, EC 6.3.4.15). Catalysed by BirA family transcriptional regulator, biotin operon repressor / biotin---[acetyl-CoA-carboxylase] ligase: birA (HUE57_06980).
Biotinyl-5'-AMP <=> Holo-[carboxylase]. Biotinyl-5'-AMP + Apo-[carboxylase] <=> AMP + Holo-[carboxylase] (R05145, EC 6.3.4.15). Catalysed by BirA family transcriptional regulator, biotin operon repressor / biotin---[acetyl-CoA-carboxylase] ligase: birA.
HCO3- <=> CO2. HCO3- + H+ <=> CO2 + H2O (R10092, EC 4.2.1.1). Catalysed by carbonic anhydrase: HUE57_09270.
Maltose <=> D-Glucose. Amylose + n D-Glucose <=> n Maltose (R05196, EC 2.4.1.25). Catalysed by 4-alpha-glucanotransferase: malQ.
S-Adenosyl-L-homocysteine <=> S-Inosyl-L-homocysteine. S-Adenosyl-L-homocysteine + H2O <=> S-Inosyl-L-homocysteine + Ammonia (R00193, EC 3.5.4.28). Catalysed by 5-methylthioadenosine/S-adenosylhomocysteine deaminase: HUE57_10415.
7,8-Dihydrobiopterin <=> Biopterin. 7,8-Dihydrobiopterin + NADP+ <=> Biopterin + NADPH + H+ (R12644, EC 1.5.1.33). Catalysed by pteridine reductase: HUE57_00680.
Tetrahydrobiopterin <=> Biopterin. Tetrahydrobiopterin + 2 NADP+ <=> Biopterin + 2 NADPH + 2 H+ (R01812, EC 1.5.1.33). Catalysed by pteridine reductase: HUE57_00680.
4a-Hydroxytetrahydrobiopterin <=> Dihydrobiopterin. 4a-Hydroxytetrahydrobiopterin <=> Dihydrobiopterin + H2O (R04734, EC 4.2.1.96). Catalysed by 4a-hydroxytetrahydrobiopterin dehydratase: HUE57_13195.
Tetrahydrobiopterin <=> 7,8-Dihydrobiopterin. Tetrahydrobiopterin + NADP+ <=> 7,8-Dihydrobiopterin + NADPH + H+ (R11765, EC 1.5.1.3, 1.5.1.33). Catalysed by dihydrofolate reductase: folA; pteridine reductase: HUE57_00680.
O-Acetyl-L-serine <=> S-Sulfo-L-cysteine. O-Acetyl-L-serine + Thiosulfate <=> S-Sulfo-L-cysteine + Acetate (R03132, EC 2.5.1.144). Catalysed by S-sulfo-L-cysteine synthase (O-acetyl-L-serine-dependent): cysM (HUE57_12575).
Reduced FMN <=> Prenylated FMNH2. Dimethylallyl phosphate + Reduced FMN <=> Prenylated FMNH2 + Orthophosphate (R11225, EC 2.5.1.129). Catalysed by flavin prenyltransferase: HUE57_06800.
Molybdoenzyme molybdenum cofactor <=> Guanylyl molybdenum cofactor. Molybdoenzyme molybdenum cofactor + GTP <=> Guanylyl molybdenum cofactor + Diphosphate (R11581, EC 2.7.7.77). Catalysed by molybdenum cofactor guanylyltransferase: mobA (HUE57_14720).
Propanoate <=> Propanoyl-CoA. ATP + Propanoate + CoA <=> AMP + Diphosphate + Propanoyl-CoA (R00925, EC 6.2.1.1). Catalysed by acetyl-CoA synthetase: acs.
D-Tagatose 6-phosphate <=> D-Tagatose 1,6-bisphosphate. D-Tagatose 6-phosphate + ATP <=> D-Tagatose 1,6-bisphosphate + ADP (R03236, EC 2.7.1.11). Catalysed by ATP-dependent phosphofructokinase / diphosphate-dependent phosphofructokinase: HUE57_17995.
myo-Inositol 4-phosphate <=> myo-Inositol. myo-Inositol 4-phosphate + H2O <=> myo-Inositol + Orthophosphate (R01186, EC 3.1.3.25). Catalysed by myo-inositol-1(or 4)-monophosphatase: HUE57_09250, suhB, HUE57_16855.
N-Methylhydantoin <=> N-Carbamoylsarcosine. ATP + N-Methylhydantoin + 2 H2O <=> ADP + Orthophosphate + N-Carbamoylsarcosine (R03187, EC 3.5.2.14). Catalysed by N-methylhydantoinase B: HUE57_16055.
3'-Phosphoadenylyl sulfate <=> Adenylyl sulfate. 3'-Phosphoadenylyl sulfate + H2O <=> Adenylyl sulfate + Orthophosphate (R00508, EC 3.1.3.7). Catalysed by 3'(2'), 5'-bisphosphate nucleotidase: cysQ (HUE57_18285).
UDP-L-arabinose <=> UDP-L-arabinofuranose (R09009, EC 5.4.99.9). Catalysed by UDP-galactopyranose mutase: glf.
sn-Glycerol 3-phosphate <=> Glycerone phosphate. sn-Glycerol 3-phosphate + NAD+ <=> Glycerone phosphate + NADH + H+ (R00842, EC 1.1.1.94). Catalysed by glycerol-3-phosphate dehydrogenase (NAD(P)+): HUE57_03415.
sn-Glycerol 3-phosphate <=> Glycerone phosphate. sn-Glycerol 3-phosphate + NADP+ <=> Glycerone phosphate + NADPH + H+ (R00844, EC 1.1.1.94). Catalysed by glycerol-3-phosphate dehydrogenase (NAD(P)+): HUE57_03415.
sn-Glycerol 3-phosphate <=> Glycerone phosphate. sn-Glycerol 3-phosphate + FAD <=> Glycerone phosphate + FADH2 (R00848, EC 1.1.5.3). Catalysed by glycerol-3-phosphate dehydrogenase subunit C: HUE57_01450.
sn-Glycerol 3-phosphate <=> 1-Acyl-sn-glycerol 3-phosphate. Acyl phosphate + sn-Glycerol 3-phosphate <=> 1-Acyl-sn-glycerol 3-phosphate + Orthophosphate (R12241, EC 2.3.1.275). Catalysed by acyl phosphate:glycerol-3-phosphate acyltransferase: plsY (HUE57_00750).
1,2-Diacyl-sn-glycerol <=> Phosphatidate. ATP + 1,2-Diacyl-sn-glycerol <=> ADP + Phosphatidate (R02240, EC 2.7.1.107). Catalysed by diacylglycerol kinase (ATP): HUE57_06050.
CDP-diacylglycerol <=> Phosphatidylglycerophosphate. CDP-diacylglycerol + sn-Glycerol 3-phosphate <=> CMP + Phosphatidylglycerophosphate (R01801, EC 2.7.8.5). Catalysed by CDP-diacylglycerol---glycerol-3-phosphate 3-phosphatidyltransferase: pgsA (HUE57_11300).
CDP-diacylglycerol + Phosphatidylglycerol <=> Cardiolipin. Phosphatidylglycerol + CDP-diacylglycerol <=> Cardiolipin + CMP (R02030, EC 2.7.8.41). Catalysed by cardiolipin synthase (CMP-forming): HUE57_17750.
Cardiolipin <=> Phosphatidylglycerol. 2 Phosphatidylglycerol <=> Cardiolipin + Glycerol (R07390, EC 2.7.8.-). Catalysed by cardiolipin synthase A/B: HUE57_06785.
D-Glucose 6-phosphate <=> D-Glucose. ATP + D-Glucose <=> ADP + D-Glucose 6-phosphate (R00299, EC 2.7.1.2). Catalysed by glucokinase: HUE57_06225.
D-Glucose 6-phosphate <=> D-Fructose 6-phosphate (R00771, EC 5.3.1.9). Catalysed by glucose-6-phosphate isomerase: pgi.
D-Ornithine <=> 5-Amino-2-oxopentanoic acid. D-Ornithine + 2-Oxo acid <=> 5-Amino-2-oxopentanoic acid + D-Amino acid (R02459, EC 2.6.1.21). Catalysed by D-alanine transaminase: HUE57_06530.
Glutathione <=> Cys-Gly. Glutathione + H2O <=> Cys-Gly + L-Glutamate (R00494, EC 3.4.19.13). Catalysed by gamma-glutamyltranspeptidase / glutathione hydrolase: HUE57_05075, HUE57_05085.
Cys-Gly <=> Glycine + L-Cysteine. Cys-Gly + H2O <=> L-Cysteine + Glycine (R00899, EC 3.4.11.1, 3.4.11.2). Catalysed by leucyl aminopeptidase: HUE57_15445, HUE57_15975; aminopeptidase N: pepN (HUE57_11465).
Glutathione <=> (5-L-Glutamyl)-L-amino acid. Glutathione + L-Amino acid <=> Cys-Gly + (5-L-Glutamyl)-L-amino acid (R01262, EC 2.3.2.2). Catalysed by gamma-glutamyltranspeptidase / glutathione hydrolase: HUE57_05075, HUE57_05085.
Glutathione <=> R-S-Glutathione. RX + Glutathione <=> Halide + R-S-Glutathione (R03522, EC 2.5.1.18). Catalysed by glutathione S-transferase: HUE57_06175, HUE57_10680.
R-S-Glutathione <=> R-S-Cysteinylglycine. R-S-Glutathione + H2O <=> R-S-Cysteinylglycine + L-Glutamate (R03916, EC 2.3.2.2). Catalysed by gamma-glutamyltranspeptidase / glutathione hydrolase: HUE57_05075, HUE57_05085.
R-S-Cysteinylglycine <=> S-Substituted L-cysteine. R-S-Cysteinylglycine + H2O <=> S-Substituted L-cysteine + Glycine (R04951, EC 3.4.11.1, 3.4.11.2). Catalysed by leucyl aminopeptidase: HUE57_15445, HUE57_15975; aminopeptidase N: pepN.
Glutathione disulfide <=> Glutathione. 2 Glutathione + NADP+ <=> Glutathione disulfide + NADPH + H+ (R00115, EC 1.8.1.7). Catalysed by glutathione reductase (NADPH): gorA (HUE57_02490).
Glutathione disulfide <=> Glutathione. 2 Glutathione + ROOH <=> Glutathione disulfide + H2O + ROH (R12578, EC 1.11.1.27). Catalysed by glutathione-dependent peroxiredoxin: HUE57_05145.
L-Fuculose 1-phosphate <=> Glycerone phosphate. L-Fuculose 1-phosphate <=> Glycerone phosphate + (S)-Lactaldehyde (R02262, EC 4.1.2.17). Catalysed by L-fuculose-phosphate aldolase: HUE57_06855.
Peptide <=> L-Proline. Peptide + H2O <=> L-Proline + Peptide (R00135, EC 3.4.11.5). Catalysed by proline iminopeptidase: pip (HUE57_01040).
Trithionate <=> HSO3-. Trithionate + HO- + NAD+ + 2 H2O <=> 3 HSO3- + NADH + H+ (R00295, EC 1.8.1.22). Catalysed by dissimilatory sulfite reductase alpha subunit: dsrA; dissimilatory sulfite reductase beta subunit: dsrB; dissimilatory sulfite reductase flavoprotein subunit: HUE57_04710, HUE57_11025.
L-Asparagine <=> L-Aspartate. ATP + L-Aspartate + L-Glutamine + H2O <=> AMP + Diphosphate + L-Asparagine + L-Glutamate (R00578, EC 6.3.5.4). Catalysed by asparagine synthase (glutamine-hydrolysing): asnB (HUE57_04185), HUE57_16045.
ITP <=> IMP. ITP + H2O <=> IMP + Diphosphate (R00720, EC 3.6.1.66). Catalysed by XTP/dITP diphosphohydrolase: HUE57_04880.
ADP-ribose <=> D-Ribose 5-phosphate. ADP-ribose + H2O <=> AMP + D-Ribose 5-phosphate (R01054, EC 3.6.1.13, 3.6.1.-). Catalysed by ADP-ribose diphosphatase: HUE57_10735; ADP compounds hydrolase: nudE (HUE57_18280).
O-Acetyl-L-homoserine <=> L-Homocysteine. O-Acetyl-L-homoserine + Hydrogen sulfide <=> L-Homocysteine + Acetate (R01287, EC 2.5.1.49). Catalysed by O-acetylhomoserine (thiol)-lyase: HUE57_01970.
Acyl-[acyl-carrier protein] <=> trans-2,3-Dehydroacyl-[acyl-carrier protein]. Acyl-[acyl-carrier protein] + NADP+ <=> trans-2,3-Dehydroacyl-[acyl-carrier protein] + NADPH + H+ (R01404, EC 1.3.1.10). Catalysed by enoyl-[acyl-carrier protein] reductase I: HUE57_08740.
Cob(I)alamin <=> Cobamide coenzyme. ATP + Cob(I)alamin <=> Triphosphate + Cobamide coenzyme (R01492, EC 2.5.1.17). Catalysed by cob(I)alamin adenosyltransferase: HUE57_16365.
Deoxycytidine <=> dCMP. dCMP + H2O <=> Deoxycytidine + Orthophosphate (R01664, EC 3.1.3.5). Catalysed by 5'/3'-nucleotidase: surE.
(R)-S-Lactoylglutathione <=> (R)-Lactate. (R)-S-Lactoylglutathione + H2O <=> Glutathione + (R)-Lactate (R01736, EC 3.1.2.6). Catalysed by hydroxyacylglutathione hydrolase: gloB (HUE57_08830), HUE57_17865.
O-Acetyl-L-homoserine <=> L-Homocysteine. O-Acetyl-L-homoserine + Thiosulfate + Thioredoxin + H+ <=> L-Homocysteine + Sulfite + Thioredoxin disulfide + Acetate (R02026). Catalysed by O-acetylhomoserine (thiol)-lyase: HUE57_01970.
Nicotinamide-beta-riboside <=> Nicotinamide D-ribonucleotide. Nicotinamide D-ribonucleotide + H2O <=> Nicotinamide-beta-riboside + Orthophosphate (R02323, EC 3.1.3.5). Catalysed by 5'/3'-nucleotidase: surE.
Nicotinamide D-ribonucleotide <=> NAD+. ATP + Nicotinamide D-ribonucleotide <=> Diphosphate + NAD+ (R00137, EC 2.7.7.18). Catalysed by nicotinate-nucleotide adenylyltransferase: nadD.
Nicotinamide D-ribonucleotide <=> Nicotinate D-ribonucleotide. Nicotinamide D-ribonucleotide + H2O <=> Nicotinate D-ribonucleotide + Ammonia (R02322, EC 3.5.1.42). Catalysed by nicotinamide-nucleotide amidase: HUE57_14415.
Deoxyuridine <=> dUMP. dUMP + H2O <=> Deoxyuridine + Orthophosphate (R02102, EC 3.1.3.5). Catalysed by 5'/3'-nucleotidase: surE.
(R)-S-Lactoylglutathione <=> Methylglyoxal. (R)-S-Lactoylglutathione <=> Glutathione + Methylglyoxal (R02530, EC 4.4.1.5). Catalysed by lactoylglutathione lyase: gloA (HUE57_15905).
beta-D-Fructose 6-phosphate <=> alpha-D-Glucose 6-phosphate. alpha-D-Glucose 6-phosphate <=> beta-D-Fructose 6-phosphate (R02740, EC 5.3.1.9). Catalysed by glucose-6-phosphate isomerase: pgi.
3-Oxoacyl-[acyl-carrier protein] <=> (3R)-3-Hydroxyacyl-[acyl-carrier protein]. (3R)-3-Hydroxyacyl-[acyl-carrier protein] + NADP+ <=> 3-Oxoacyl-[acyl-carrier protein] + NADPH + H+ (R02767, EC 1.1.1.100). Catalysed by 3-oxoacyl-[acyl-carrier protein] reductase: fabG.
(3R)-3-Hydroxyacyl-[acyl-carrier protein] <=> trans-2,3-Dehydroacyl-[acyl-carrier protein]. (3R)-3-Hydroxyacyl-[acyl-carrier protein] <=> trans-2,3-Dehydroacyl-[acyl-carrier protein] + H2O (R10208, EC 4.2.1.59). Catalysed by 3-hydroxyacyl-[acyl-carrier protein] dehydratase / trans-2-decenoyl-[acyl-carrier protein] isomerase: fabA; 3-hydroxyacyl-[acyl-carrier-protein] dehydratase: fabZ.
UDP-N-acetylmuramoyl-L-alanine <=> UDP-N-acetylmuramoyl-L-alanyl-D-glutamate. ATP + UDP-N-acetylmuramoyl-L-alanine + D-Glutamate <=> ADP + Orthophosphate + UDP-N-acetylmuramoyl-L-alanyl-D-glutamate (R02783, EC 6.3.2.9). Catalysed by UDP-N-acetylmuramoylalanine--D-glutamate ligase: HUE57_07790.
UDP-N-acetylmuramoyl-L-alanyl-gamma-D-glutamyl-L-lysine <=> UDPMurNAc(oyl-L-Ala-D-gamma-Glu-L-Lys-D-Ala-D-Ala). ATP + UDP-N-acetylmuramoyl-L-alanyl-gamma-D-glutamyl-L-lysine + D-Alanyl-D-alanine <=> ADP + Orthophosphate + UDPMurNAc(oyl-L-Ala-D-gamma-Glu-L-Lys-D-Ala-D-Ala) (R04573, EC 6.3.2.10). Catalysed by UDP-N-acetylmuramoyl-tripeptide--D-alanyl-D-alanine ligase: murF.
UDPMurNAc(oyl-L-Ala-D-gamma-Glu-L-Lys-D-Ala-D-Ala) <=> MurAc(oyl-L-Ala-D-gamma-Glu-L-Lys-D-Ala-D-Ala)-diphospho-undecaprenol. UDPMurNAc(oyl-L-Ala-D-gamma-Glu-L-Lys-D-Ala-D-Ala) + di-trans,poly-cis-Undecaprenyl phosphate <=> UMP + MurAc(oyl-L-Ala-D-gamma-Glu-L-Lys-D-Ala-D-Ala)-diphospho-undecaprenol (R05629, EC 2.7.8.13). Catalysed by phospho-N-acetylmuramoyl-pentapeptide-transferase: HUE57_07785.
MurAc(oyl-L-Ala-D-gamma-Glu-L-Lys-D-Ala-D-Ala)-diphospho-undecaprenol <=> Undecaprenyl-diphospho-N-acetylmuramoyl-(N-acetylglucosamine)-L-alanyl-gamma-D-glutamyl-L-lysyl-D-alanyl-D-alanine. MurAc(oyl-L-Ala-D-gamma-Glu-L-Lys-D-Ala-D-Ala)-diphospho-undecaprenol + UDP-N-acetyl-alpha-D-glucosamine <=> Undecaprenyl-diphospho-N-acetylmuramoyl-(N-acetylglucosamine)-L-alanyl-gamma-D-glutamyl-L-lysyl-D-alanyl-D-alanine + UDP (R05662, EC 2.4.1.227). Catalysed by UDP-N-acetylglucosamine--N-acetylmuramyl-(pentapeptide) pyrophosphoryl-undecaprenol N-acetylglucosamine transferase: murG.
XTP <=> Xanthosine 5'-phosphate. XTP + H2O <=> Xanthosine 5'-phosphate + Diphosphate (R02720, EC 3.6.1.66). Catalysed by XTP/dITP diphosphohydrolase: HUE57_04880.
Pantetheine <=> Pantetheine 4'-phosphate. ATP + Pantetheine <=> ADP + Pantetheine 4'-phosphate (R02971, EC 2.7.1.33). Catalysed by type III pantothenate kinase: HUE57_06985.
UDP-N-acetylmuramoyl-L-alanine <=> UDP-N-acetylmuramate. ATP + UDP-N-acetylmuramate + L-Alanine <=> ADP + Orthophosphate + UDP-N-acetylmuramoyl-L-alanine (R03193, EC 6.3.2.8). Catalysed by UDP-N-acetylmuramate--alanine ligase: murC (HUE57_07805).
3'-AMP <=> Adenosine. 3'-AMP + H2O <=> Adenosine + Orthophosphate (R01562, EC 3.1.3.6). Catalysed by 5'/3'-nucleotidase: surE.
3'-UMP <=> Uridine. 3'-UMP + H2O <=> Uridine + Orthophosphate (R01877, EC 3.1.3.6). Catalysed by 5'/3'-nucleotidase: surE.
Carbamate <=> Carbamoyl phosphate. ATP + Carbamate <=> ADP + Carbamoyl phosphate (R01395, EC 6.3.5.5). Catalysed by carbamoyl-phosphate synthase large subunit: carB; carbamoyl-phosphate synthase small subunit: carA.
Glutaminyl-tRNA <=> L-Glutamine. ATP + L-Glutamine + tRNA(Gln) <=> AMP + Diphosphate + Glutaminyl-tRNA (R03652, EC 6.1.1.18). Catalysed by glutaminyl-tRNA synthetase: HUE57_08925.
Phylloquinone <=> Phylloquinol. Phylloquinone + NADH + H+ <=> Phylloquinol + NAD+ (R03816, EC 1.6.5.2). Catalysed by NAD(P)H dehydrogenase (quinone): HUE57_03930, wrbA.
Glutaminyl-tRNA <=> L-Glutamyl-tRNA(Gln). Glutaminyl-tRNA + L-Glutamate + Orthophosphate + ADP <=> L-Glutamyl-tRNA(Gln) + L-Glutamine + ATP + H2O (R03905, EC 6.3.5.7). Catalysed by aspartyl-tRNA(Asn)/glutamyl-tRNA(Gln) amidotransferase subunit A: gatA (HUE57_06580); aspartyl-tRNA(Asn)/glutamyl-tRNA(Gln) amidotransferase subunit B: gatB (HUE57_06585); aspartyl-tRNA(Asn)/glutamyl-tRNA(Gln) amidotransferase subunit C: gatC (HUE57_06575).
3'-CMP <=> Cytidine. 3'-CMP + H2O <=> Cytidine + Orthophosphate (R02370, EC 3.1.3.6). Catalysed by 5'/3'-nucleotidase: surE.
Selenohomocysteine <=> L-Selenomethionine. Selenohomocysteine + 5-Methyltetrahydropteroyltri-L-glutamate <=> L-Selenomethionine + Tetrahydropteroyltri-L-glutamate (R09365, EC 2.1.1.13). Catalysed by 5-methyltetrahydrofolate--homocysteine methyltransferase: metH.
L-Selenomethionine <=> Selenomethionyl-tRNA(Met). ATP + L-Selenomethionine + tRNA(Met) <=> AMP + Diphosphate + Selenomethionyl-tRNA(Met) (R04773, EC 6.1.1.10). Catalysed by methionyl-tRNA synthetase: metG (HUE57_15750).
Guanosine 3'-phosphate <=> Guanosine. Guanosine 3'-phosphate + H2O <=> Guanosine + Orthophosphate (R02148, EC 3.1.3.6). Catalysed by 5'/3'-nucleotidase: surE.
(S)-2-Aminobutanoate <=> 2-Oxobutanoate. (S)-2-Aminobutanoate + 2-Oxoglutarate <=> 2-Oxobutanoate + L-Glutamate (R10991, EC 2.6.1.42). Catalysed by branched-chain amino acid aminotransferase: HUE57_18035.
(S)-2-Aminobutanoate <=> gamma-L-Glutamyl-L-2-aminobutyrate. ATP + L-Glutamate + (S)-2-Aminobutanoate <=> ADP + Orthophosphate + gamma-L-Glutamyl-L-2-aminobutyrate (R10993, EC 6.3.2.2). Catalysed by glutamate---cysteine ligase: HUE57_04075.
gamma-L-Glutamyl-L-2-aminobutyrate <=> Ophthalmate. ATP + gamma-L-Glutamyl-L-2-aminobutyrate + Glycine <=> ADP + Orthophosphate + Ophthalmate (R10994, EC 6.3.2.3). Catalysed by glutathione synthase: gshB.
H. pylori KDO2-lipid IVA <=> Stearoyl-KDO2-lipid IVA. Octadecanoyl-[acyl-carrier protein] + H. pylori KDO2-lipid IVA <=> Stearoyl-KDO2-lipid IVA + Acyl-carrier protein (R12193, EC 2.3.1.-). Catalysed by Kdo2-lipid IVA lauroyltransferase/acyltransferase: lpxL.
Acyl-[acyl-carrier protein] <=> Acyl phosphate. Acyl-[acyl-carrier protein] + Orthophosphate <=> Acyl phosphate + Acyl-carrier protein (R12240, EC 2.3.1.274). Catalysed by phosphate acyltransferase: plsX (HUE57_11885).
Acyl-[acyl-carrier protein] + Malonyl-[acyl-carrier protein] <=> 3-Oxoacyl-[acyl-carrier protein] + CO2 + Acyl-carrier protein (R02768, EC 2.3.1.179, 2.3.1.41). Catalysed by 3-oxoacyl-[acyl-carrier-protein] synthase I: fabB; 3-oxoacyl-[acyl-carrier-protein] synthase II: fabF.

[Other genes on the map]
ccoN (HUE57_00985): cytochrome-c oxidase, cbb3-type subunit I [K00404; EC 7.1.1.9]
ccoO (HUE57_00990): cytochrome-c oxidase, cbb3-type subunit II [K00405]
HUE57_01000: c-type cytochrome [K00406]
HUE57_00995: cbb3-type cytochrome c oxidase subunit 3 [K00407]
HUE57_02545: hypothetical protein [K00411; EC 7.1.1.8]
petA (HUE57_07685): ubiquinol-cytochrome c reductase iron-sulfur subunit [K00411; EC 7.1.1.8]
HUE57_07690: cytochrome bc complex cytochrome b subunit [K00412]
HUE57_07695: cytochrome c1 [K00413]
atpB (HUE57_02765): F0F1 ATP synthase subunit [K02108]
atpE (HUE57_02760): F0F1 ATP synthase subunit [K02110]
HUE57_02745: F0F1 ATP synthase subunit alpha [K02111; EC 7.1.2.2, 7.2.2.1]
atpD (HUE57_02735): F0F1 ATP synthase subunit beta [K02112; EC 7.1.2.2, 7.2.2.1]
HUE57_02750: F0F1 ATP synthase subunit delta [K02113]
HUE57_02730: F0F1 ATP synthase subunit epsilon [K02114]
atpG (HUE57_02740): F0F1 ATP synthase subunit gamma [K02115]
HUE57_07770: penicillin-binding protein 2 [K03587; EC 3.4.16.4]
mrcB (HUE57_11750): penicillin-binding protein 1B [K05365; EC 2.4.99.28, 3.4.16.4]
HUE57_04835: penicillin-binding protein 1A [K05366; EC 2.4.99.28, 3.4.16.4]
mrdA (HUE57_06555): penicillin-binding protein 2 [K05515; EC 3.4.16.4]
HUE57_06535: D-alanyl-D-alanine carboxypeptidase [K07258; EC 3.4.16.4]
HUE57_18590: SCP2 sterol-binding domain-containing protein [K24843]

Name of this pathway: Metabolic pathways - Candidatus Reidiella endopervernicosa
KEGG pathway rev01100

[Modules complete in this genome]
Valine/isoleucine biosynthesis, pyruvate => valine / 2-oxobutanoate => isoleucine (M00019)
Serine biosynthesis, glycerate-3P => serine (M00020)
Tryptophan biosynthesis, chorismate => tryptophan (M00023)
Tetrahydrofolate biosynthesis, GTP => THF (M00126)
Histidine biosynthesis, PRPP => histidine (M00026)
Ornithine biosynthesis, glutamate => ornithine (M00028)
Cytochrome c oxidase, cbb3-type (M00156)
beta-Oxidation, acyl-CoA synthesis (M00086)
CMP-KDO biosynthesis, ribulose-5P => CMP-KDO (M00063)
ADP-LDmanHep biosynthesis, sedoheptulose-7P => ADP-LDmanHep (M00064)
NADH:quinone oxidoreductase, prokaryotes (M00144)
Succinate dehydrogenase, prokaryotes (M00149)
Citrate cycle, first carbon oxidation, oxaloacetate => 2-oxoglutarate (M00010)
Citrate cycle, second carbon oxidation, 2-oxoglutarate => oxaloacetate (M00011)
Glycolysis, core module involving three-carbon compounds (M00002)
PRPP biosynthesis, ribose-5P => PRPP (M00005)
Glycolysis (Embden-Meyerhof pathway), glucose => pyruvate (M00001)
NAD biosynthesis, aspartate => quinolinate => NAD (M00115)
Ubiquinone biosynthesis, prokaryotes, chorismate (+ polyprenyl-PP) => ubiquinol (M00117)
Glutathione biosynthesis, glutamate => glutathione (M00118)
Citrate cycle (TCA cycle, Krebs cycle) (M00009)
Proline biosynthesis, glutamate => proline (M00015)
Lysine biosynthesis, succinyl-DAP pathway, aspartate => lysine (M00016)
Threonine biosynthesis, aspartate => homoserine => threonine (M00018)
Coenzyme A biosynthesis, pantothenate => CoA (M00120)
Heme biosynthesis, plants and bacteria, glutamate => heme (M00121)
Biotin biosynthesis, pimeloyl-ACP/CoA => biotin (M00123)
Cytochrome bc1 complex respiratory unit (M00151)
UDP-Glc biosynthesis, Glc => UDP-Glc (M00549)
Glycine cleavage system (M00621)
Sulfur oxidation, SOX system, thiosulfate => sulfate (M00595)
Isoleucine biosynthesis, threonine => 2-oxobutanoate => isoleucine (M00570)
Pimeloyl-ACP biosynthesis, BioC-BioH pathway, malonyl-ACP => pimeloyl-ACP (M00572)
F-type ATPase, prokaryotes and chloroplasts (M00157)
Fatty acid biosynthesis, initiation (M00082)
Fatty acid biosynthesis, elongation (M00083)
Dissimilatory sulfate reduction, sulfate => H2S (M00596)
CAM (Crassulacean acid metabolism), dark (M00168)
Pyruvate oxidation, pyruvate => acetyl-CoA (M00307)
Phosphatidylcholine (PC) biosynthesis, PE => PC (M00091)
Phosphatidylethanolamine (PE) biosynthesis, PA => PS => PE (M00093)
Arginine biosynthesis, ornithine => arginine (M00844)
Siroheme biosynthesis, glutamyl-tRNA => siroheme (M00846)
dTDP-L-Rha biosynthesis, Glc-1P => dTDP-L-Rha (M00793)
Lipoic acid biosynthesis, plants and bacteria, octanoyl-ACP => dihydrolipoyl-E2/H (M00881)
Molybdenum cofactor biosynthesis, GTP => molybdenum cofactor (M00880)
UDP-GlcNAc biosynthesis, prokaryotes, Fru-6P => UDP-GlcNAc (M00909)
Ubiquinone biosynthesis, O2-independent, prokaryotes, chorismate (+ polyprenyl-PP) => ubiquinol (M00989)
UDP-MurNAc biosynthesis, Fru-6P => UDP-MurNAc (M00995)
PreQ1 biosynthesis, GTP => 7-Aminomethyl-7-deazaguanine (M00988)
UDP-GlcA/GalA biosynthesis, UDP-Glc => UDP-GlcA => UDP-GalA (M00999)
UDP-MurNAc biosynthesis, anhMurNAc => UDP-MurNAc (M00996)
UDP-Galf biosynthesis, UDP-Glc => UDP-Galf (M01004)
Sulfide oxidation, sulfide => sulfur (M00985)
GDP-Man biosynthesis, Fru-6P => GDP-Man (M01000)
